AGORA 1.03 Gemella sanguinis ATCC700632: Purine synthesis
Organism: Gemella sanguinis ATCC700632
11 reactions and 10 genes.

1. adenylsuccinate lyase, EC 4.3.2.2
   N6-(1,2-Dicarboxyethyl)-AMP <-> AMP + Fumarate  (cytosol)
   Genes: g.241224.CDS.1247 or g.241224.CDS.1247

2. adenylosuccinate lyase, EC 4.3.2.2
   (S)-2-[5-Amino-1-(5-phospho-D-ribosyl)imidazole-4-carboxamido]succinate <-> 5-Amino-1-(5-Phospho-D-ribosyl)imidazole-4-carboxamide + Fumarate  (cytosol)
   Genes: g.241224.CDS.1247 or g.241224.CDS.1247

3. Phosphoribosylaminoimidazolecarboxamide Formyltransferase, EC 2.1.2.3
   10-Formyltetrahydrofolate + 5-Amino-1-(5-Phospho-D-ribosyl)imidazole-4-carboxamide <-> 5-Formamido-1-(5-phospho-D-ribosyl)imidazole-4-carboxamide + 5,6,7,8-Tetrahydrofolate  (cytosol)
   Genes: g.241224.CDS.1084 and g.241224.CDS.1084

4. IMP Cyclohydrolase, EC 2.1.2.3, 3.5.4.10
   Water + IMP <-> 5-Formamido-1-(5-phospho-D-ribosyl)imidazole-4-carboxamide  (cytosol)
   Genes: g.241224.CDS.1084 and g.241224.CDS.1084

5. Glutamine Phosphoribosyldiphosphate Amidotransferase, EC 2.4.2.14
   L-glutamine + Water + 5-Phospho-alpha-D-ribose 1-diphosphate -> L-glutamate(1-) + Diphosphate + 5-Phospho-beta-D-ribosylamine  (cytosol)
   Genes: g.241224.CDS.1313

6. phosphoribosylglycinamide synthetase
   ATP + Glycine + 5-Phospho-beta-D-ribosylamine -> ADP + N1-(5-Phospho-D-ribosyl)glycinamide + proton + hydrogenphosphate  (cytosol)
   Genes: g.241224.CDS.1488

7. phosphoribosylglycinamide formyltransferase, irreversible
   10-Formyltetrahydrofolate + N1-(5-Phospho-D-ribosyl)glycinamide -> N2-Formyl-N1-(5-phospho-D-ribosyl)glycinamide + proton + 5,6,7,8-Tetrahydrofolate  (cytosol)
   Genes: g.241224.CDS.1163 or g.241224.CDS.1163

8. Phosphoribosylformylglycinamidine Synthase, EC 6.3.5.3
   ATP + N2-Formyl-N1-(5-phospho-D-ribosyl)glycinamide + L-glutamine + Water -> ADP + 2-(Formamido)-N1-(5-phospho-D-ribosyl)acetamidine + L-glutamate(1-) + proton + hydrogenphosphate  (cytosol)
   Genes: g.241224.CDS.1567 and unknown gene and g.241224.CDS.1567

9. phosphoribosylaminoimidazole synthase, EC 6.3.3.1
   ATP + 2-(Formamido)-N1-(5-phospho-D-ribosyl)acetamidine -> ADP + 5-amino-1-(5-phospho-D-ribosyl)imidazole + 2 proton + hydrogenphosphate  (cytosol)
   Genes: g.241224.CDS.1258 or g.241224.CDS.1258

10. Phosphoribosylaminoimidazole carboxylase
   5-amino-1-(5-phospho-D-ribosyl)imidazole + ATP + Bicarbonate -> 5-amino-1-(5-phospho-D-ribosyl)imidazole-4-carboxylate + ADP + proton + hydrogenphosphate  (cytosol)
   Genes: g.241224.CDS.1171 and g.241224.CDS.1003

11. phosphoribosylaminoimidazolesuccinocarboxamide synthase, EC 6.3.2.6
   5-amino-1-(5-phospho-D-ribosyl)imidazole-4-carboxylate + L-aspartate(1-) + ATP -> (S)-2-[5-Amino-1-(5-phospho-D-ribosyl)imidazole-4-carboxamido]succinate + ADP + proton + hydrogenphosphate  (cytosol)
   Genes: g.241224.CDS.1540 or g.241224.CDS.1258